De Novo Triacylglycerol Biosynthesis TG(14:0/24:0/18:3(6Z,9Z,12Z)) (PW152790)

Organism: Bos taurus
Category: Metabolic
Propagated by homology from PW017247

Summary
A triglyceride (TG, triacylglycerol, TAG, or triacylglyceride) is an ester derived from glycerol and three fatty acids. Triglycerides are the main constituents of body fat in humans and other animals, as well as vegetable fat. They are also present in the blood to enable the bidirectional transference of adipose fat and blood glucose from the liver, and are a major component of human skin oils. (Wikipedia) De novo biosynthesis of triglycerides is also known as the phosphatidic acid pathway, and it is mainly associated with the liver and adipose tissue. All membrane-localized enzymes are coloured dark green in the image. First, dihydroxyacetone phosphate (or glycerone phosphate) from glycolysis is used by the cytosolic enzyme glycerol-3-phosphate dehydrogenase [NAD(+)] to synthesize sn-glycerol 3-phosphate. Second, the mitochondrial outer membrane enzyme glycerol-3-phosphate acyltransferase esterifies an acyl-group to the sn-1 position of sn-glycerol 3-phosphate to form 1-acyl-sn-glycerol 3-phosphate (lysophosphatidic acid or LPA). The next three steps are localized to the endoplasmic reticulum membrane. The enzyme 1-acyl-sn-glycerol-3-phosphate acyltransferase converts LPA into phosphatidic acid (1,2-diacyl-sn-glycerol 3-phosphate) by esterifying an acyl-group to the sn-2 position of the glycerol backbone. Next, magnesium-dependent phosphatidate phosphatase catalyzes the conversion of phosphatidic acid into diacylglycerol. Last, the enzyme diacylglycerol O-acyltransferase synthesizes triacylglycerol from diacylglycerol and a fatty acyl-CoA.

Reactions among these elements
1. Dihydroxyacetone phosphate + NADH => Glycerol 3-phosphate + NAD; enzyme: Glycerol-3-phosphate dehydrogenase [NAD(+)], cytoplasmic (GPD1)
2. Tetradecanoyl-CoA  + Glycerol 3-phosphate => Coenzyme A + LysoPA(14:0/0:0); enzyme: Glycerol-3-phosphate acyltransferase (GNPAT), glycerol-3-phosphate acyltransferase
3. LysoPA(14:0/0:0) + Tetracosanoyl-CoA   => Coenzyme A + PA(14:0/24:0); enzyme: 1-Acyl-sn-glycerol-3-phosphate acyltransferase (AGPAT1)
4. PA(14:0/24:0) + Water => DG(14:0/24:0/0:0) + Phosphate; enzyme: Phosphatidate phosphatase
5. DG(14:0/24:0/0:0) + γ-Linolenoyl-CoA => TG(14:0/24:0/18:3(6Z,9Z,12Z)) + Coenzyme A; enzyme: Diacylglycerol O-acyltransferase

Proteins
Glycerol-3-phosphate dehydrogenase [NAD(+)], cytoplasmic (GPD1, Q5EA88)

Metabolites
Coenzyme A; DG(14:0/24:0/0:0); Dihydroxyacetone phosphate; Glycerol 3-phosphate; Hydrogen Ion; LysoPA(14:0/0:0); NAD; NADH; PA(14:0/24:0); Phosphate; Tetracosanoyl-CoA  ; Tetradecanoyl-CoA ; TG(14:0/24:0/18:3(6Z,9Z,12Z)); Water; γ-Linolenoyl-CoA